Lactobacillus plantarum strain P62 (Tjmoutinho/Lactobacillus): Fructose and mannose metabolism
Organism: Lactiplantibacillus plantarum
9 reactions and 11 genes.
The model file names no subsystems; reactions are grouped by the subsystem or pathway that their identifiers have in BiGG, VMH, KEGG or MetaCyc, so a group may be only a fragment of its pathway.

1. D-sorbitol-6-phosphate:NAD 2-oxidoreductase, EC 1.1.1.140
   NAD + Sorbitol 6-phosphate <=> NADH + H+ + D-fructose-6-phosphate  (cytosol)
   Genes: 1590_._331_._peg_._214 or 1590_._331_._peg_._214

2. ATP:6-deoxy-L-galactose 1-phosphotransferase, EC 2.7.1.52
   ATP + L-Fucose <=> ADP + H+ + L-Fucose 1-phosphate  (cytosol)
   Genes: 1590_._331_._peg_._1014

3. ATP:D-fructose 1-phosphotransferase, EC 2.7.1.3
   ATP + D-Fructose <=> ADP + H+ + D-fructose-1-phosphate  (cytosol)
   Genes: 1590_._331_._peg_._2456

4. ATP:D-fructose-1-phosphate 6-phosphotransferase, EC 2.7.1.56
   ATP + D-fructose-1-phosphate <=> ADP + H+ + D-fructose-1,6-bisphosphate  (cytosol)
   Genes: 1590_._331_._peg_._1014 or 1590_._331_._peg_._351

5. D-Fructose 1-phosphate D-glyceraldehyde-3-phosphate-lyase, EC 4.1.2.13
   D-fructose-1-phosphate <=> Glycerone-phosphate + D-Glyceraldehyde  (cytosol)
   Genes: 1590_._331_._peg_._1821

6. L-Rhamnulose-1-phosphate lactaldehyde-lyase, EC 4.1.2.19
   L-Rhamnulose 1-phosphate <=> Glycerone-phosphate + L-Lactaldehyde  (cytosol)
   Genes: 1590_._331_._peg_._274 or (1590_._331_._peg_._2151 or 1590_._331_._peg_._301)

7. ATP:D-glyceraldehyde 3-phosphotransferase, EC 2.7.1.28
   ATP + D-Glyceraldehyde <=> ADP + H+ + Glyceraldehyde3-phosphate  (cytosol)
   Genes: 1590_._331_._peg_._2347

8. L-Rhamnose ketol-isomerase, EC 5.3.1.14
   L-Rhamnose <=> L-Rhamnulose  (cytosol)
   Genes: 1590_._331_._peg_._273 or 1590_._331_._peg_._273

9. ATP:L-rhamnulose 1-phosphotransferase, EC 2.7.1.5
   ATP + L-Rhamnulose <=> ADP + H+ + L-Rhamnulose 1-phosphate  (cytosol)
   Genes: 1590_._331_._peg_._271

Genes: 1590_._331_._peg_._2347, 1590_._331_._peg_._1014, 1590_._331_._peg_._351, 1590_._331_._peg_._271, 1590_._331_._peg_._214, 1590_._331_._peg_._2456, 1590_._331_._peg_._1821, 1590_._331_._peg_._273, 1590_._331_._peg_._274, 1590_._331_._peg_._2151, 1590_._331_._peg_._301